# Cardiolipin Biosynthesis CL(20:5(5Z,8Z,11Z,14Z,17Z)/20:5(5Z,8Z,11Z,14Z,17Z)/18:0/20:4(5Z,8Z,11Z,14Z)) (SMP0338018)

Organism: Mus musculus
Category: Metabolite Pathway / Metabolic

## Summary
Cardiolipin (CL) is an important component of the inner mitochondrial membrane where it constitutes about 20% of the total lipid composition. It is essential for the optimal function of numerous enzymes that are involved in mitochondrial energy metabolism (Wikipedia). Cardiolipin biosynthesis occurs mainly in the mitochondria, but there also exists an alternative synthesis route for CDP-diacylglycerol that takes place in the endoplasmic reticulum. This second route may supplement this pathway. All membrane-localized enzymes are coloured dark green in the image. First, dihydroxyacetone phosphate (or glycerone phosphate) from glycolysis is used by the cytosolic enzyme glycerol-3-phosphate dehydrogenase [NAD(+)] to synthesize sn-glycerol 3-phosphate. Second, the mitochondrial outer membrane enzyme glycerol-3-phosphate acyltransferase esterifies an acyl-group to the sn-1 position of sn-glycerol 3-phosphate to form 1-acyl-sn-glycerol 3-phosphate (lysophosphatidic acid or LPA). Third, the enzyme 1-acyl-sn-glycerol-3-phosphate acyltransferase converts LPA into phosphatidic acid (PA or 1,2-diacyl-sn-glycerol 3-phosphate) by esterifying an acyl-group to the sn-2 position of the glycerol backbone. PA is then transferred to the inner mitochondrial membrane to continue cardiolipin synthesis. Fourth, magnesium-dependent phosphatidate cytidylyltransferase catalyzes the conversion of PA into CDP-diacylglycerol. Fifth, CDP-diacylglycerol--glycerol-3-phosphate 3-phosphatidyltransferase synthesizes phosphatidylglycerophosphate (PGP). Sixth, phosphatidylglycerophosphatase and protein-tyrosine phosphatase dephosphorylates PGP to form phosphatidylglycerol (PG). Last, cardiolipin synthase catalyzes the synthesis of cardiolipin by transferring a phosphatidyl group from a second CDP-diacylglycerol to PG. It requires a divalent metal cation cofactor.

## References
PMID 3027100, PMID 3755721, PMID 3015943, PMID 1721057, PMID 16682971, PMID 16141072